A KEGG organism pathway
Organism: Geobacter sp. FeAm09 (Prokaryotes > Bacteria > Thermodesulfobacteriota > Geobacter)
The steps and any description are KEGG's general ones. This genome's genes are matched to them by orthology.

## Interactions and regulation (reference wiring, genes placed by orthology)
- Key: -> activation, -| inhibition, => induced expression, =| repressed expression, --- binding, -+- dissociation, ..> indirect effect, -/- lost interaction, ... state change.
- nifS -> FO488_05335 [TST]/FO488_11715 [TST]
- FO488_15875 [ynjE] is linked to nifS (relation type not given)
- thiS -> thiF

## Genes
- nifS (FO488_11005): cysteine desulfurase NifS [K04487; EC 2.8.1.7]
- FO488_05335: hypothetical protein [K01011; EC 2.8.1.1, 2.8.1.2]
- FO488_11715: sulfurtransferase [K01011; EC 2.8.1.1, 2.8.1.2]
- mnmA (FO488_13645): tRNA 2-thiouridine(34) synthase MnmA [K00566; EC 2.8.1.13]
- mnmA (FO488_13745): tRNA 2-thiouridine(34) synthase MnmA [K00566; EC 2.8.1.13]
- FO488_12935: molybdenum cofactor biosynthesis protein MoaE [K03635; EC 2.8.1.12]
- FO488_15235: molybdenum cofactor biosynthesis protein MoaE [K03635; EC 2.8.1.12]
- moaA (FO488_01890): GTP 3',8-cyclase MoaA [K03639; EC 4.1.99.22]
- moaA (FO488_05480): GTP 3',8-cyclase MoaA [K03639; EC 4.1.99.22]
- moaA (FO488_16235): GTP 3',8-cyclase MoaA [K03639; EC 4.1.99.22]
- FO488_15875: sulfurtransferase [K21028; EC 2.8.1.11]
- moaC (FO488_01855): cyclic pyranopterin monophosphate synthase MoaC [K03637; EC 4.6.1.17]
- thiS (FO488_13595): sulfur carrier protein ThiS [K03154]
- thiS (FO488_16735): sulfur carrier protein ThiS [K03154]
- thiF (FO488_13740): sulfur carrier protein ThiS adenylyltransferase ThiF [K03148; EC 2.7.7.73]
- FO488_13605: M67 family metallopeptidase [K21140; EC 3.13.1.6]

This pathway is Sulfur relay system - Geobacter sp. FeAm09.
KEGG pathway gef04122
Class: Genetic Information Processing > Folding, sorting and degradation
